# De Novo Triacylglycerol Biosynthesis TG(a-21:0/i-22:0/18:0) (PW164636)

Organism: Bos taurus
Category: Metabolic
Propagated by homology from PW039588

## Description
A triglyceride (TG, triacylglycerol, TAG, or triacylglyceride) is an ester derived from glycerol and three fatty acids. Triglycerides are the main constituents of body fat in humans and other animals, as well as vegetable fat. They are also present in the blood to enable the bidirectional transference of adipose fat and blood glucose from the liver, and are a major component of human skin oils. (Wikipedia) De novo biosynthesis of triglycerides is also known as the phosphatidic acid pathway, and it is mainly associated with the liver and adipose tissue. All membrane-localized enzymes are coloured dark green in the image. First, dihydroxyacetone phosphate (or glycerone phosphate) from glycolysis is used by the cytosolic enzyme glycerol-3-phosphate dehydrogenase [NAD(+)] to synthesize sn-glycerol 3-phosphate. Second, the mitochondrial outer membrane enzyme glycerol-3-phosphate acyltransferase esterifies an acyl-group to the sn-1 position of sn-glycerol 3-phosphate to form 1-acyl-sn-glycerol 3-phosphate (lysophosphatidic acid or LPA). The next three steps are localized to the endoplasmic reticulum membrane. The enzyme 1-acyl-sn-glycerol-3-phosphate acyltransferase converts LPA into phosphatidic acid (1,2-diacyl-sn-glycerol 3-phosphate) by esterifying an acyl-group to the sn-2 position of the glycerol backbone. Next, magnesium-dependent phosphatidate phosphatase catalyzes the conversion of phosphatidic acid into diacylglycerol. Last, the enzyme diacylglycerol O-acyltransferase synthesizes triacylglycerol from diacylglycerol and a fatty acyl-CoA.

## Reactions among these elements
1. Dihydroxyacetone phosphate + NADH => Glycerol 3-phosphate + NAD; catalysed by Glycerol-3-phosphate dehydrogenase [NAD(+)], cytoplasmic (GPD1)
2. Anteisoheneicosanoyl-CoA + Glycerol 3-phosphate => Coenzyme A + LysoPA(a-21:0/0:0); catalysed by Glycerol-3-phosphate acyltransferase (GNPAT)
3. LysoPA(a-21:0/0:0) + Isodocosanoyl-CoA => Coenzyme A + PA(a-21:0/i-22:0); catalysed by 1-Acyl-sn-glycerol-3-phosphate acyltransferase (AGPAT1)
4. PA(a-21:0/i-22:0) + Water => DG(a-21:0/i-22:0/0:0) + Phosphate; catalysed by Phosphatidate phosphatase
5. DG(a-21:0/i-22:0/0:0) + Stearoyl-CoA => TG(a-21:0/i-22:0/18:0) + Coenzyme A; catalysed by Diacylglycerol O-acyltransferase

## Proteins
Glycerol-3-phosphate dehydrogenase [NAD(+)], cytoplasmic (GPD1, Q5EA88)

## Metabolites
Anteisoheneicosanoyl-CoA; Coenzyme A; DG(a-21:0/i-22:0/0:0); Dihydroxyacetone phosphate; Glycerol 3-phosphate; Hydrogen Ion; Isodocosanoyl-CoA; LysoPA(a-21:0/0:0); NAD; NADH; PA(a-21:0/i-22:0); Phosphate; Stearoyl-CoA; TG(a-21:0/i-22:0/18:0); Water